Glutamate metabolism in Staphylococcus aureus B53639
Subsystem of AGORA2 Staphylococcus aureus B53639, a genome-scale metabolic model of Staphylococcus aureus B53639, version 2.01. It holds 7 reactions and 10 genes.

reaction | equation | compartment | EC | gene rule | PMID
1-pyrroline-5-carboxylate dehydrogenase | 1-Pyrroline-5-carboxylate + 2 H2O + NAD+ → L-glutamate + H+ + NADH | cytosol | 1.5.1.12 | U1E_RS16410 | -
Glutamine Synthetase | ATP + L-glutamate + Ammonium → ADP + L-glutamine + H+ + phosphate | cytosol | 6.3.1.2 | 1157036.3.1212_18.peg | -
L-Glutamate:NADP+ oxidoreductase (transaminating) | 2 L-glutamate + NADP+ ⇌ 2-Oxoglutarate + L-glutamine + H+ + NADPH | cytosol | 1.4.1.13 | U1E_RS05935 and (U1E_RS17630 or U1E_RS17635) | -
D-alanine transaminase | 2-Oxoglutarate + D-alanine ⇌ D-Glutamate + Pyruvate | cytosol | 2.6.1.21 | U1E_RS12235 | -
glutamate racemase | D-Glutamate ⇌ L-glutamate | cytosol | 5.1.1.3 | 1157036.3.1048.peg | -
glutamate synthase (NADH2) | 2-Oxoglutarate + L-glutamine + H+ + NADH → 2 L-glutamate + NAD+ | cytosol | 1.4.1.13 | 1157036.3.385_1.peg or 1157036.3.386_1.peg or 1157036.3.387_2.peg | -
1-pyrroline-5-carboxylate dehydrogenase | L-Glutamate 5-semialdehyde + H2O + NAD+ → L-glutamate + 2 H+ + NADH | cytosol | 1.5.1.12 | U1E_RS16410 | -

Genes: U1E_RS12235, 1157036.3.1212_18.peg, U1E_RS05935, U1E_RS17630, U1E_RS17635, 1157036.3.1048.peg, 1157036.3.385_1.peg, 1157036.3.386_1.peg, 1157036.3.387_2.peg, U1E_RS16410